AGORA2 Escherichia coli KTE106: Phenylalanine metabolism
Organism: Escherichia coli KTE106
20 reactions and 29 genes.

reaction | equation | compartment | EC | gene rule | PMID
3-deoxy-D-arabino-heptulosonate 7-phosphate synthetase | D-Erythrose 4-phosphate + H2O + Phosphoenolpyruvate -> 2-Dehydro-3-deoxy-D-arabino-heptonate 7-phosphate + phosphate | cytosol | 4.1.2.15 | (WI9_RS16410 or WI9_RS20885 or WI9_RS11705 or WI9_RS23660) and unknown genes | -
3-dehydroquinate synthase | 2-Dehydro-3-deoxy-D-arabino-heptonate 7-phosphate -> 3-Dehydroquinate + phosphate | cytosol | 4.2.3.4 | WP_000439850.1 or WI9_RS07740 | -
3-dehydroquinate dehydratase, irreversible | 3-Dehydroquinate -> 3-Dehydroshikimate + H2O | cytosol | 4.2.1.10 | WI9_RS16465 | -
shikimate dehydrogenase | 3-Dehydroshikimate + H+ + NADPH <-> NADP+ + Shikimate | cytosol | 1.1.1.25 | WI9_RS08255 or WI9_RS16470 or WP_000451249.1 or WP_000383457.1 | -
shikimate:NAD+ 3-oxidoreductase | NAD+ + Shikimate <-> 3-Dehydroshikimate + H+ + NADH | cytosol | - | WP_000383457.1 | -
shikimate kinase | ATP + Shikimate -> ADP + H+ + Shikimate 5-phosphate | cytosol | 2.7.1.71 | 1169374.3.303_3.peg or 1169374.3.3496_1.peg | -
3-phosphoshikimate 1-carboxyvinyltransferase | Phosphoenolpyruvate + Shikimate 5-phosphate <-> 5-O-(1-Carboxyvinyl)-3-phosphoshikimate + phosphate | cytosol | 2.5.1.19 | 1169374.3.930.peg | -
chorismate synthase | 5-O-(1-Carboxyvinyl)-3-phosphoshikimate -> chorismate + phosphate | cytosol | 4.2.3.5 | 1169374.3.2427.peg | -
chorismate mutase | chorismate -> Prephenate | cytosol | 5.4.99.5 | 1169374.3.2665_10_13.peg or 1169374.3.2666_10_23.peg or 1169374.3.380_10.peg | -
L-arogenate aminotransferase | L-Arogenate + 2-Oxoglutarate <-> L-glutamate + Prephenate | cytosol | - | WI9_RS09310 or WP_001297164.1 | -
Phenylalanine Transaminase | 2-Oxoglutarate + L-phenylalanine <-> L-glutamate + keto-phenylpyruvate | cytosol | 2.6.1.1, 2.6.1.42, 2.6.1.5, 2.6.1.57, 2.6.1.58, 2.6.1.9 | 1169374.3.1047_21.peg or 1169374.3.2114_20.peg or 1169374.3.258_21.peg or 1169374.3.4254_16.peg or 1169374.3.4579_21.peg or 1169374.3.950_21.peg | -
Phenylpyruvate:Oxygen Oxidoreductase (Hydroxylating, Decarboxylating) | O2 + keto-phenylpyruvate -> 2-Hydroxyphenylacetate + CO2 | cytosol | 1.13.11.27 | WI9_RS03225 or WI9_RS03225 | -
L-arogenate:2-oxoglutarate aminotransferase | L-Arogenate + Oxaloacetate <-> L-aspartate + Prephenate | cytosol | 2.6.1.57 | 1169374.3.1047_21.peg or 1169374.3.2114_20.peg or 1169374.3.258_21.peg or 1169374.3.4254_16.peg or 1169374.3.4579_21.peg or 1169374.3.950_21.peg | -
prephenate dehydratase | H+ + Prephenate -> CO2 + H2O + keto-phenylpyruvate | cytosol | 4.2.1.51 | 1169374.3.2665_10_13.peg | -
L-quinate:NADP+ 3-oxidoreductase | NADP+ + Quinate <-> 3-Dehydroquinate + H+ + NADPH | cytosol | - | WP_000383457.1 | -
Quinate:NAD+ 5-oxidoreductase | NAD+ + Quinate <-> 3-Dehydroquinate + H+ + NADH | cytosol | - | WP_000383457.1 | -
Phenylacetate Coenzyme A Ligase | ATP + CoA + phenylacetate -> AMP + phenylacetyl-CoA(4-) + Diphosphate | cytosol | 6.2.1.30 | - | -
predicted multicomponent oxygenase/reductase subunit for phenylacetic acid degradation | H2O + O2 + phenylacetyl-CoA(4-) -> cis-dihydrodiol derivative of phenylacetyl-CoA | cytosol | 1.14.13.149 | - | -
Beta-ketoadipyl-CoA thiolase | CoA + cis-dihydrodiol derivative of phenylacetyl-CoA + H2O -> Acetyl-CoA + 3-hydroxyadipyl-CoA | cytosol | 2.3.1.16 | - | -
L-Phenylalanine Carboxy-Lyase | H+ + L-phenylalanine -> CO2 + 2-phenylethanamine | cytosol | 4.1.1.28, 4.1.1.53 | WP_001005578.1 or WI9_RS04640 | -

Genes: 1169374.3.2665_10_13.peg, 1169374.3.2666_10_23.peg, 1169374.3.380_10.peg, 1169374.3.2427.peg, WI9_RS16410, WI9_RS20885, WI9_RS11705, WI9_RS23660, WP_000439850.1, WI9_RS07740, WI9_RS16465, WI9_RS09310, WP_001297164.1, 1169374.3.1047_21.peg, 1169374.3.2114_20.peg, 1169374.3.258_21.peg, 1169374.3.4254_16.peg, 1169374.3.4579_21.peg, 1169374.3.950_21.peg, WP_001005578.1, WI9_RS04640, WI9_RS03225, 1169374.3.930.peg, WP_000383457.1, WI9_RS08255, WI9_RS16470, WP_000451249.1, 1169374.3.303_3.peg, 1169374.3.3496_1.peg